Pathway: Metabolic pathways - Naumovozyma dairenensis (part 4 of 8)
KEGG pathway ndi01100
Organism: Naumovozyma dairenensis (Eukaryotes > Fungi > Ascomycetes > Saccharomycetes)
Derived from the reference map by orthology, which does not show that the pathway is active here.

[Acylglycerol degradation (module M00098, complete in this genome)]
(2) 1,2-Diacyl-sn-glycerol <=> 1-Acylglycerol. 1,2-Diacyl-sn-glycerol + H2O <=> 1-Acylglycerol + Fatty acid (R02687, EC 3.1.1.3). Catalysed by triacylglycerol lipase: NDAI0C00700; TAG lipase / steryl ester hydrolase / phospholipase A2 / LPA acyltransferase: NDAI0E04990, NDAI0F00390; TAG lipase / lysophosphatidylethanolamine acyltransferase: NDAI0I02630; lipase ATG15: NDAI0I00380.
(3) 1-Acylglycerol <=> Glycerol. 1-Acylglycerol + H2O <=> Glycerol + Fatty acid (R01351, EC 3.1.1.23). Catalysed by acylglycerol lipase: NDAI0K02170 (NDAI_0K02170); acylglycerol lipase: NDAI0K01060 (NDAI_0K01060).

[UDP-Glc biosynthesis, Glc => UDP-Glc (module M00549, complete in this genome)]
(1) alpha-D-Glucose <=> alpha-D-Glucose 6-phosphate. Reaction R01786 (NDAI0A00320, NDAI0B06350, NDAI0F04460, NDAI0I03320, NDAI0J02790), as in step 1 of module M00001.
(2) alpha-D-Glucose 6-phosphate <=> D-Glucose 1-phosphate. D-Glucose 1-phosphate <=> alpha-D-Glucose 6-phosphate (R00959, EC 5.4.2.2). Catalysed by phosphoglucomutase: NDAI0C02220 (NDAI_0C02220), NDAI0E02080 (NDAI_0E02080), NDAI0H02350 (NDAI_0H02350), NDAI0K00410 (NDAI_0K00410).
(3) D-Glucose 1-phosphate <=> UDP-glucose. UTP + D-Glucose 1-phosphate <=> Diphosphate + UDP-glucose (R00289, EC 2.7.7.9). Catalysed by UTP--glucose-1-phosphate uridylyltransferase: NDAI0B01690 (NDAI_0B01690).

[Phosphatidylcholine (PC) biosynthesis, choline => PC (module M00090, complete in this genome)]
(1) Choline <=> Choline phosphate. ATP + Choline <=> ADP + Choline phosphate (R01021, EC 2.7.1.32). Catalysed by choline kinase: NDAI0G02540 (NDAI_0G02540), NDAI0J00980 (NDAI_0J00980).
(2) Choline phosphate <=> CDP-choline. CTP + Choline phosphate <=> Diphosphate + CDP-choline (R01890, EC 2.7.7.15). Catalysed by choline-phosphate cytidylyltransferase: NDAI0C02880 (NDAI_0C02880).
(3) CDP-choline <=> Phosphatidylcholine. CDP-choline + 1,2-Diacyl-sn-glycerol <=> CMP + Phosphatidylcholine (R01321, EC 2.7.8.2). Catalysed by diacylglycerol cholinephosphotransferase: NDAI0B04390 (NDAI_0B04390), NDAI0F02920 (NDAI_0F02920).

[Phosphatidylcholine (PC) biosynthesis, PE => PC (module M00091, complete in this genome)]
(1) Phosphatidylethanolamine <=> Phosphatidyl-N-methylethanolamine. S-Adenosyl-L-methionine + Phosphatidylethanolamine <=> S-Adenosyl-L-homocysteine + Phosphatidyl-N-methylethanolamine (R02056, EC 2.1.1.17). Catalysed by phosphatidylethanolamine/phosphatidyl-N-methylethanolamine N-methyltransferase: NDAI0A03900 (NDAI_0A03900); phosphatidylethanolamine N-methyltransferase: NDAI0H00470 (NDAI_0H00470).
(2) Phosphatidyl-N-methylethanolamine <=> Phosphatidyl-N-dimethylethanolamine. S-Adenosyl-L-methionine + Phosphatidyl-N-methylethanolamine <=> S-Adenosyl-L-homocysteine + Phosphatidyl-N-dimethylethanolamine (R03424, EC 2.1.1.71). Catalysed by phosphatidylethanolamine/phosphatidyl-N-methylethanolamine N-methyltransferase: NDAI0A03900.
(3) Phosphatidyl-N-dimethylethanolamine <=> Phosphatidylcholine. S-Adenosyl-L-methionine + Phosphatidyl-N-dimethylethanolamine <=> S-Adenosyl-L-homocysteine + Phosphatidylcholine (R01320, EC 2.1.1.71). Catalysed by phosphatidylethanolamine/phosphatidyl-N-methylethanolamine N-methyltransferase: NDAI0A03900.

[Phosphatidylethanolamine (PE) biosynthesis, PA => PS => PE (module M00093, complete in this genome)]
(1) Phosphatidate <=> CDP-diacylglycerol. CTP + Phosphatidate <=> Diphosphate + CDP-diacylglycerol (R01799, EC 2.7.7.41). Catalysed by phosphatidate cytidylyltransferase: NDAI0A07180 (NDAI_0A07180).
(2) CDP-diacylglycerol <=> Phosphatidylserine. CDP-diacylglycerol + L-Serine <=> CMP + Phosphatidylserine (R01800, EC 2.7.8.8). Catalysed by CDP-diacylglycerol---serine O-phosphatidyltransferase: NDAI0B05970 (NDAI_0B05970), NDAI0I02870 (NDAI_0I02870).
(3) Phosphatidylserine <=> Phosphatidylethanolamine. Phosphatidylserine <=> Phosphatidylethanolamine + CO2 (R02055, EC 4.1.1.65). Catalysed by phosphatidylserine decarboxylase: NDAI0D02040 (NDAI_0D02040), NDAI0F03290 (NDAI_0F03290).

[Arginine biosynthesis, ornithine => arginine (module M00844, complete in this genome)]
(1) Carbamoyl phosphate + L-Ornithine <=> L-Citrulline. Carbamoyl phosphate + L-Ornithine <=> Orthophosphate + L-Citrulline (R01398, EC 2.1.3.3). Catalysed by ornithine carbamoyltransferase: NDAI0G05540 (NDAI_0G05540).
(2) L-Citrulline + L-Aspartate <=> N-(L-Arginino)succinate. ATP + L-Citrulline + L-Aspartate <=> AMP + Diphosphate + N-(L-Arginino)succinate (R01954, EC 6.3.4.5). Catalysed by argininosuccinate synthase: NDAI0G02980 (NDAI_0G02980).
(3) N-(L-Arginino)succinate <=> L-Arginine + Fumarate. N-(L-Arginino)succinate <=> Fumarate + L-Arginine (R01086, EC 4.3.2.1). Catalysed by argininosuccinate lyase: NDAI0G05940 (NDAI_0G05940).

[Glycogen biosynthesis, glucose-1P => glycogen/starch (module M00854, complete in this genome)]
(1) D-Glucose 1-phosphate <=> UDP-glucose. Reaction R00289 (NDAI0B01690), as in step 3 of module M00549.
(2) UDP-glucose <=> Amylose. UDP-glucose + Amylose <=> UDP + Amylose (R00292, EC 2.4.1.11). Catalysed by glycogen synthase: NDAI0G05290 (NDAI_0G05290), NDAI0H03510 (NDAI_0H03510); glycogenin: NDAI0B05430 (NDAI_0B05430).
(3) From the substrate of step 1: D-Glucose 1-phosphate <=> ADP-glucose. Reaction R00948. No gene is listed for this step.
(4) ADP-glucose <=> Amylose. Reaction R02421. No gene is listed for this step.
(5) Amylose <=> Starch (R02110, EC 2.4.1.18). Catalysed by 1,4-alpha-glucan branching enzyme: NDAI0D01150 (NDAI_0D01150).

[GDP-Man biosynthesis, Man => GDP-Man (module M01015, complete in this genome)]
(1) D-Mannose <=> D-Mannose 6-phosphate. ATP + D-Mannose <=> ADP + D-Mannose 6-phosphate (R01326, EC 2.7.1.1). Catalysed by hexokinase: NDAI0A00320, NDAI0B06350, NDAI0F04460, NDAI0I03320, NDAI0J02790.
(2) D-Mannose 6-phosphate <=> D-Mannose 1-phosphate (R01818, EC 5.4.2.8). Catalysed by phosphomannomutase: NDAI0G01700 (NDAI_0G01700).
(3) D-Mannose 1-phosphate <=> GDP-mannose. GTP + D-Mannose 1-phosphate <=> Diphosphate + GDP-mannose (R00885, EC 2.7.7.13). Catalysed by mannose-1-phosphate guanylyltransferase: NDAI0D04440 (NDAI_0D04440), NDAI0J02140 (NDAI_0J02140).

[Polyamine biosynthesis, arginine => ornithine => putrescine (module M00134, complete in this genome)]
(1) L-Arginine <=> L-Ornithine. L-Arginine + H2O <=> L-Ornithine + Urea (R00551, EC 3.5.3.1). Catalysed by arginase: NDAI0E02530 (NDAI_0E02530).
(2) L-Ornithine <=> Putrescine. L-Ornithine <=> Putrescine + CO2 (R00670, EC 4.1.1.17). Catalysed by ornithine decarboxylase: NDAI0D04570 (NDAI_0D04570).

[Cysteine biosynthesis, homocysteine + serine => cysteine (module M00338, complete in this genome)]
(1) L-Serine + L-Homocysteine <=> L-Cystathionine. L-Serine + L-Homocysteine <=> L-Cystathionine + H2O (R01290, EC 4.2.1.22). Catalysed by cystathionine beta-synthase: NDAI0H00500 (NDAI_0H00500).
(2) L-Cystathionine <=> L-Cysteine. L-Cystathionine + H2O <=> L-Cysteine + Ammonia + 2-Oxobutanoate (R01001, EC 4.4.1.1). Catalysed by cystathionine gamma-lyase: NDAI0H02400 (NDAI_0H02400).

[Sphingosine degradation (module M00100, complete in this genome)]
(1) Sphingosine <=> Sphingosine 1-phosphate. Sphingosine + ATP <=> Sphingosine 1-phosphate + ADP (R01926, EC 2.7.1.91). Catalysed by sphingosine kinase: NDAI0I02370 (NDAI_0I02370), NDAI0K02870 (NDAI_0K02870).
(2) Sphingosine 1-phosphate <=> Ethanolamine phosphate. Sphingosine 1-phosphate <=> Ethanolamine phosphate + Hexadecenal (R06516, EC 4.1.2.27). Catalysed by sphinganine-1-phosphate aldolase: NDAI0C04060 (NDAI_0C04060).

[Glycogen degradation, glycogen => glucose-6P (module M00855, complete in this genome)]
(1) Starch <=> D-Glucose 1-phosphate. Starch + Orthophosphate <=> Amylose + D-Glucose 1-phosphate (R02111, EC 2.4.1.1). Catalysed by glycogen phosphorylase: NDAI0B05960 (NDAI_0B05960); glycogen debranching enzyme: NDAI0J00180 (NDAI_0J00180).
(2) D-Glucose 1-phosphate <=> D-Glucose 6-phosphate (R08639, EC 5.4.2.2). Catalysed by phosphoglucomutase: NDAI0C02220, NDAI0E02080, NDAI0H02350, NDAI0K00410.

[Lipoic acid biosynthesis, eukaryotes, octanoyl-ACP => dihydrolipoyl-H (module M00882, complete in this genome)]
(1) Octanoyl-[acp] <=> [Glycine cleavage system H]-N6-octanoyl-L-lysine. Octanoyl-[acp] + Glycine cleavage system H <=> [Glycine cleavage system H]-N6-octanoyl-L-lysine + Acyl-carrier protein (R12428, EC 2.3.1.181). Catalysed by lipoyl(octanoyl) transferase 2: NDAI0G02150 (NDAI_0G02150).
(2) [Glycine cleavage system H]-N6-octanoyl-L-lysine <=> Dihydrolipoylprotein. [Glycine cleavage system H]-N6-octanoyl-L-lysine + [Fe-S] cluster scaffold protein carrying a [4Fe-4S]2+ cluster + 2 S-Adenosyl-L-methionine + 2 Reduced [2Fe-2S] ferredoxin + 8 H+ <=> Dihydrolipoylprotein + [Fe-S] cluster scaffold protein + 2 Hydrogen sulfide + 4 Fe2+ + 2 L-Methionine + 2 5'-Deoxyadenosine + 2 Oxidized [2Fe-2S] ferredoxin (R12424, EC 2.8.1.8). Catalysed by lipoyl synthase: NDAI0E01640 (NDAI_0E01640).

[Lipoic acid biosynthesis, octanoyl-CoA => dihydrolipoyl-E2 (module M00884, complete in this genome)]
(1) Octanoyl-CoA <=> [Lipoyl-carrier protein E2]-N6-octanoyl-L-lysine. Octanoyl-CoA + Lipoyl-carrier protein E2 <=> [Lipoyl-carrier protein E2]-N6-octanoyl-L-lysine + CoA (R12431, EC 2.3.1.-). Catalysed by octanoyl-CoA:protein transferase: NDAI0G05900 (NDAI_0G05900).
(2) [Lipoyl-carrier protein E2]-N6-octanoyl-L-lysine <=> Enzyme N6-(dihydrolipoyl)lysine. [Lipoyl-carrier protein E2]-N6-octanoyl-L-lysine + [Fe-S] cluster scaffold protein carrying a [4Fe-4S]2+ cluster + 2 S-Adenosyl-L-methionine + 2 Reduced [2Fe-2S] ferredoxin + 8 H+ <=> Enzyme N6-(dihydrolipoyl)lysine + [Fe-S] cluster scaffold protein + 2 Hydrogen sulfide + 4 Fe2+ + 2 L-Methionine + 2 5'-Deoxyadenosine + 2 Oxidized [2Fe-2S] ferredoxin (R12423, EC 2.8.1.8). Catalysed by lipoyl synthase: NDAI0E01640.

[beta-Oxidation (module M00087, partly present)]
(1) Palmitoyl-CoA <=> trans-Hexadec-2-enoyl-CoA. Palmitoyl-CoA + FAD <=> trans-Hexadec-2-enoyl-CoA + FADH2 (R01279, EC 1.3.3.6). Catalysed by acyl-CoA oxidase: NDAI0I02880 (NDAI_0I02880).
(2) trans-Hexadec-2-enoyl-CoA <=> (S)-3-Hydroxyhexadecanoyl-CoA. Reaction R04738. No gene is listed for this step.
(3) (S)-3-Hydroxyhexadecanoyl-CoA <=> 3-Oxopalmitoyl-CoA. Reaction R04737. No gene is listed for this step.
(4) 3-Oxopalmitoyl-CoA <=> Tetradecanoyl-CoA + Acetyl-CoA. Tetradecanoyl-CoA + Acetyl-CoA <=> CoA + 3-Oxopalmitoyl-CoA (R03991, EC 2.3.1.16). Catalysed by acetyl-CoA acyltransferase 1: NDAI0C02520.
(5) Tetradecanoyl-CoA <=> trans-Tetradec-2-enoyl-CoA. Tetradecanoyl-CoA + FAD <=> trans-Tetradec-2-enoyl-CoA + FADH2 (R03990, EC 1.3.3.6). Catalysed by acyl-CoA oxidase: NDAI0I02880.
(6) trans-Tetradec-2-enoyl-CoA <=> (S)-3-Hydroxytetradecanoyl-CoA. Reaction R04740. No gene is listed for this step.
(7) (S)-3-Hydroxytetradecanoyl-CoA <=> 3-Oxotetradecanoyl-CoA. Reaction R04739. No gene is listed for this step.
(8) 3-Oxotetradecanoyl-CoA <=> Lauroyl-CoA + Acetyl-CoA. Lauroyl-CoA + Acetyl-CoA <=> CoA + 3-Oxotetradecanoyl-CoA (R03858, EC 2.3.1.16). Catalysed by acetyl-CoA acyltransferase 1: NDAI0C02520.
(9) Lauroyl-CoA <=> 2-trans-Dodecenoyl-CoA. Lauroyl-CoA + FAD <=> 2-trans-Dodecenoyl-CoA + FADH2 (R03857, EC 1.3.3.6). Catalysed by acyl-CoA oxidase: NDAI0I02880.
(10) 2-trans-Dodecenoyl-CoA <=> (S)-3-Hydroxydodecanoyl-CoA. Reaction R04170. No gene is listed for this step.
(11) (S)-3-Hydroxydodecanoyl-CoA <=> 3-Oxododecanoyl-CoA. Reaction R04741. No gene is listed for this step.
(12) 3-Oxododecanoyl-CoA <=> Decanoyl-CoA + Acetyl-CoA. Decanoyl-CoA + Acetyl-CoA <=> CoA + 3-Oxododecanoyl-CoA (R04742, EC 2.3.1.16). Catalysed by acetyl-CoA acyltransferase 1: NDAI0C02520.
(13) Decanoyl-CoA <=> trans-Dec-2-enoyl-CoA. Decanoyl-CoA + FAD <=> trans-Dec-2-enoyl-CoA + FADH2 (R04754, EC 1.3.3.6). Catalysed by acyl-CoA oxidase: NDAI0I02880.
(14) trans-Dec-2-enoyl-CoA <=> (S)-Hydroxydecanoyl-CoA. Reaction R04744. No gene is listed for this step.
(15) (S)-Hydroxydecanoyl-CoA <=> 3-Oxodecanoyl-CoA. Reaction R04743. No gene is listed for this step.
(16) 3-Oxodecanoyl-CoA <=> Octanoyl-CoA + Acetyl-CoA. Octanoyl-CoA + Acetyl-CoA <=> CoA + 3-Oxodecanoyl-CoA (R03778, EC 2.3.1.16). Catalysed by acetyl-CoA acyltransferase 1: NDAI0C02520.
(17) Octanoyl-CoA <=> trans-Oct-2-enoyl-CoA. Octanoyl-CoA + FAD <=> trans-Oct-2-enoyl-CoA + FADH2 (R03777, EC 1.3.3.6). Catalysed by acyl-CoA oxidase: NDAI0I02880.
(18) trans-Oct-2-enoyl-CoA <=> (S)-3-Hydroxyoctanoyl-CoA. Reaction R04746. No gene is listed for this step.
(19) (S)-3-Hydroxyoctanoyl-CoA <=> 3-Oxooctanoyl-CoA. Reaction R04745. No gene is listed for this step.
(20) 3-Oxooctanoyl-CoA <=> Hexanoyl-CoA + Acetyl-CoA. Hexanoyl-CoA + Acetyl-CoA <=> CoA + 3-Oxooctanoyl-CoA (R04747, EC 2.3.1.16). Catalysed by acetyl-CoA acyltransferase 1: NDAI0C02520.
(21) Hexanoyl-CoA <=> trans-Hex-2-enoyl-CoA. Hexanoyl-CoA + FAD <=> trans-Hex-2-enoyl-CoA + FADH2 (R04751, EC 1.3.3.6). Catalysed by acyl-CoA oxidase: NDAI0I02880.
(22) trans-Hex-2-enoyl-CoA <=> (S)-Hydroxyhexanoyl-CoA. Reaction R04749. No gene is listed for this step.
(23) (S)-Hydroxyhexanoyl-CoA <=> 3-Oxohexanoyl-CoA. Reaction R04748. No gene is listed for this step.
(24) 3-Oxohexanoyl-CoA <=> Butanoyl-CoA + Acetyl-CoA. Acetyl-CoA + Butanoyl-CoA <=> CoA + 3-Oxohexanoyl-CoA (R01177, EC 2.3.1.16, 2.3.1.9). Catalysed by acetyl-CoA C-acetyltransferase: NDAI0E03200; acetyl-CoA acyltransferase 1: NDAI0C02520.
(25) Butanoyl-CoA <=> Crotonoyl-CoA. Butanoyl-CoA + FAD <=> FADH2 + Crotonoyl-CoA (R01175, EC 1.3.3.6). Catalysed by acyl-CoA oxidase: NDAI0I02880.
(26) Crotonoyl-CoA <=> (S)-3-Hydroxybutanoyl-CoA. Reaction R03026. No gene is listed for this step.
(27) (S)-3-Hydroxybutanoyl-CoA <=> Acetoacetyl-CoA. Reaction R01975. No gene is listed for this step.
(28) Acetoacetyl-CoA <=> Acetyl-CoA. Reaction R00238 (NDAI0E03200, NDAI0C02520), as in step 1 of module M00095.

[Tetrahydrofolate biosynthesis, GTP => THF (module M00126, partly present)]
(1) GTP <=> Formamidopyrimidine nucleoside triphosphate. GTP + H2O <=> Formamidopyrimidine nucleoside triphosphate (R00428, EC 3.5.4.16). Catalysed by GTP cyclohydrolase IA: NDAI0B00800 (NDAI_0B00800).
(2) Formamidopyrimidine nucleoside triphosphate <=> 2,5-Diaminopyrimidine nucleoside triphosphate. Formamidopyrimidine nucleoside triphosphate + H2O <=> 2,5-Diaminopyrimidine nucleoside triphosphate + Formate (R05046, EC 3.5.4.16). Catalysed by GTP cyclohydrolase IA: NDAI0B00800.
(3) 2,5-Diaminopyrimidine nucleoside triphosphate <=> 2,5-Diamino-6-(5'-triphosphoryl-3',4'-trihydroxy-2'-oxopentyl)-amino-4-oxopyrimidine (R05048, EC 3.5.4.16). Catalysed by GTP cyclohydrolase IA: NDAI0B00800.
(4) 2,5-Diamino-6-(5'-triphosphoryl-3',4'-trihydroxy-2'-oxopentyl)-amino-4-oxopyrimidine <=> 7,8-Dihydroneopterin 3'-triphosphate. 7,8-Dihydroneopterin 3'-triphosphate + H2O <=> 2,5-Diamino-6-(5'-triphosphoryl-3',4'-trihydroxy-2'-oxopentyl)-amino-4-oxopyrimidine (R04639, EC 3.5.4.16). Catalysed by GTP cyclohydrolase IA: NDAI0B00800.
(5) 7,8-Dihydroneopterin 3'-triphosphate <=> Dihydroneopterin phosphate. Reaction R04638. No gene is listed for this step.
(6) Dihydroneopterin phosphate <=> 7,8-Dihydroneopterin. Reaction R04621. No gene is listed for this step.
Alternative to steps 5-6: 7,8-Dihydroneopterin 3'-triphosphate <=> 7,8-Dihydroneopterin. 7,8-Dihydroneopterin 3'-triphosphate + 3 H2O <=> 7,8-Dihydroneopterin + 3 Orthophosphate (R04620, EC 3.1.3.1). Catalysed by alkaline phosphatase: NDAI0C05260 (NDAI_0C05260).
(7) 7,8-Dihydroneopterin <=> 6-(Hydroxymethyl)-7,8-dihydropterin. 7,8-Dihydroneopterin <=> Glycolaldehyde + 6-(Hydroxymethyl)-7,8-dihydropterin (R03504, EC 4.1.2.25). Catalysed by dihydroneopterin aldolase / 2-amino-4-hydroxy-6-hydroxymethyldihydropteridine diphosphokinase / dihydropteroate synthase: NDAI0F04090 (NDAI_0F04090).
(8) 6-(Hydroxymethyl)-7,8-dihydropterin <=> 6-Hydroxymethyl-7,8-dihydropterin diphosphate. ATP + 6-(Hydroxymethyl)-7,8-dihydropterin <=> AMP + 6-Hydroxymethyl-7,8-dihydropterin diphosphate (R03503, EC 2.7.6.3). Catalysed by dihydroneopterin aldolase / 2-amino-4-hydroxy-6-hydroxymethyldihydropteridine diphosphokinase / dihydropteroate synthase: NDAI0F04090.
(9) From the product of step 7: 6-(Hydroxymethyl)-7,8-dihydropterin <=> Dihydropteroate. 6-(Hydroxymethyl)-7,8-dihydropterin + 4-Aminobenzoate <=> Dihydropteroate + H2O (R03066, EC 2.5.1.15). Catalysed by dihydroneopterin aldolase / 2-amino-4-hydroxy-6-hydroxymethyldihydropteridine diphosphokinase / dihydropteroate synthase: NDAI0F04090.
(10) From the product of step 8: 6-Hydroxymethyl-7,8-dihydropterin diphosphate <=> Dihydropteroate. 6-Hydroxymethyl-7,8-dihydropterin diphosphate + 4-Aminobenzoate <=> Diphosphate + Dihydropteroate (R03067, EC 2.5.1.15). Catalysed by dihydroneopterin aldolase / 2-amino-4-hydroxy-6-hydroxymethyldihydropteridine diphosphokinase / dihydropteroate synthase: NDAI0F04090.
(11) Dihydropteroate <=> Dihydrofolate. ATP + Dihydropteroate + L-Glutamate <=> ADP + Orthophosphate + Dihydrofolate (R02237, EC 6.3.2.12, 6.3.2.17). Catalysed by folylpolyglutamate synthase: NDAI0E01200 (NDAI_0E01200); dihydrofolate synthase: NDAI0E02020 (NDAI_0E02020).
(12) Dihydrofolate <=> Tetrahydrofolate. Tetrahydrofolate + NAD+ <=> Dihydrofolate + NADH + H+ (R00936, EC 1.5.1.3). Catalysed by dihydrofolate reductase: NDAI0E01260 (NDAI_0E01260). Alternatively: Tetrahydrofolate + NADP+ <=> Dihydrofolate + NADPH + H+ (R00939, EC 1.5.1.3). Catalysed by dihydrofolate reductase: NDAI0E01260.

[Methionine biosynthesis, aspartate => homoserine => methionine (module M00017, partly present)]
(1) L-Aspartate <=> 4-Phospho-L-aspartate. Reaction R00480 (NDAI0E04700), as in step 1 of module M00018.
(2) 4-Phospho-L-aspartate <=> L-Aspartate 4-semialdehyde. Reaction R02291 (NDAI0J00890), as in step 2 of module M00018.
(3) L-Aspartate 4-semialdehyde <=> L-Homoserine. Reaction R01773 (NDAI0D03360), as in step 3 of module M00018. Alternatively: Reaction R01775 (NDAI0D03360), as in step 3 of module M00018.
(4) L-Homoserine <=> O-Succinyl-L-homoserine. Succinyl-CoA + L-Homoserine <=> CoA + O-Succinyl-L-homoserine (R01777, EC 2.3.1.46). Catalysed by homoserine O-acetyltransferase/O-succinyltransferase: NDAI0F04270 (NDAI_0F04270).
(5) O-Succinyl-L-homoserine <=> L-Cystathionine. O-Succinyl-L-homoserine + L-Cysteine <=> L-Cystathionine + Succinate (R03260, EC 2.5.1.48). Catalysed by cystathionine gamma-synthase: NDAI0D03260 (NDAI_0D03260).
(6) From the product of step 3: L-Homoserine <=> O-Phospho-L-homoserine. Reaction R01771 (NDAI0D01810), as in step 4 of module M00018.
(7) O-Phospho-L-homoserine <=> L-Cystathionine. Reaction R13363. No gene is listed for this step.
(8) L-Cystathionine <=> L-Homocysteine. Reaction R01286. No gene is listed for this step.
(9) L-Homocysteine <=> L-Methionine. 5-Methyltetrahydropteroyltri-L-glutamate + L-Homocysteine <=> Tetrahydropteroyltri-L-glutamate + L-Methionine (R04405, EC 2.1.1.14). Catalysed by 5-methyltetrahydropteroyltriglutamate--homocysteine methyltransferase: NDAI0A01730 (NDAI_0A01730).

[Photorespiration (module M00532, partly present)]
(1) D-Ribulose 1,5-bisphosphate <=> 2-Phosphoglycolate + 3-Phospho-D-glycerate. Reaction R03140. No gene is listed for this step.
(2) 2-Phosphoglycolate <=> Glycolate. Reaction R01334. No gene is listed for this step.
(3) Glycolate + Oxygen <=> Glyoxylate + Hydrogen peroxide. Reaction R00475. No gene is listed for this step.
(4) Hydrogen peroxide => Oxygen. 2 Hydrogen peroxide <=> Oxygen + 2 H2O (R00009, EC 1.11.1.6). Catalysed by catalase: NDAI0C05230 (NDAI_0C05230), NDAI0G01320 (NDAI_0G01320).
(5) From the product of step 3: Glyoxylate + L-Glutamate <=> 2-Oxoglutarate + Glycine. Glycine + 2-Oxoglutarate <=> Glyoxylate + L-Glutamate (R00372, EC 2.6.1.44). Catalysed by alanine-glyoxylate transaminase / serine-glyoxylate transaminase / serine-pyruvate transaminase: NDAI0G03130 (NDAI_0G03130).
Alternative to step 5: Glyoxylate <=> Glycine. L-Alanine + Glyoxylate <=> Pyruvate + Glycine (R00369, EC 2.6.1.44). Catalysed by alanine-glyoxylate transaminase / serine-glyoxylate transaminase / serine-pyruvate transaminase: NDAI0G03130.
(6) Glycine <=> L-Serine. Reaction R00945 (NDAI0B04670, NDAI0G03140), as in step 1 of module M00141.
(7) L-Serine + Glyoxylate <=> Hydroxypyruvate + Glycine (R00588, EC 2.6.1.45). Catalysed by alanine-glyoxylate transaminase / serine-glyoxylate transaminase / serine-pyruvate transaminase: NDAI0G03130.
(8) Hydroxypyruvate <=> D-Glycerate. D-Glycerate + NAD+ <=> Hydroxypyruvate + NADH + H+ (R01388, EC 1.1.1.26). Catalysed by glyoxylate reductase: NDAI0F04250 (NDAI_0F04250).
(9) D-Glycerate <=> 3-Phospho-D-glycerate. ATP + D-Glycerate <=> ADP + 3-Phospho-D-glycerate (R01514, EC 2.7.1.31). Catalysed by D-glycerate 3-kinase: NDAI0D02280 (NDAI_0D02280).
(10) From the product of step 7: Glycine <=> Ammonia. Reaction R01221 (NDAI0I01060, NDAI0C06400, NDAI0A05880, NDAI0H01930), as in step 4 of module M00621.

[Siroheme biosynthesis, glutamyl-tRNA => siroheme (module M00846, partly present)]
(1) L-Glutamyl-tRNA(Glu) <=> (S)-4-Amino-5-oxopentanoate. Reaction R04109. No gene is listed for this step.
(2) (S)-4-Amino-5-oxopentanoate <=> 5-Aminolevulinate. Reaction R02272. No gene is listed for this step.
(3) 5-Aminolevulinate <=> Porphobilinogen. Reaction R00036 (NDAI0D03830), as in step 2 of module M00868.
(4) Porphobilinogen <=> Hydroxymethylbilane. Reaction R00084 (NDAI0E03290), as in step 3 of module M00868.
(5) Hydroxymethylbilane <=> Uroporphyrinogen III. Reaction R03165 (NDAI0E00840), as in step 4 of module M00868.
(6) Uroporphyrinogen III <=> Precorrin 2. 2 S-Adenosyl-L-methionine + Uroporphyrinogen III <=> 2 S-Adenosyl-L-homocysteine + Precorrin 2 (R03194, EC 2.1.1.107). Catalysed by uroporphyrin-III C-methyltransferase: NDAI0H00620 (NDAI_0H00620).
(7) Precorrin 2 <=> Sirohydrochlorin. Precorrin 2 + NAD+ <=> Sirohydrochlorin + NADH + H+ (R03947, EC 1.3.1.76). Catalysed by precorrin-2 dehydrogenase / sirohydrochlorin ferrochelatase: NDAI0F01760 (NDAI_0F01760).
(8) Sirohydrochlorin <=> Siroheme. Siroheme + 2 H+ <=> Fe2+ + Sirohydrochlorin (R02864, EC 4.99.1.4). Catalysed by precorrin-2 dehydrogenase / sirohydrochlorin ferrochelatase: NDAI0F01760.

[Heme biosynthesis, bacteria, glutamyl-tRNA => coproporphyrin III => heme (module M00926, partly present)]
(1) L-Glutamyl-tRNA(Glu) <=> (S)-4-Amino-5-oxopentanoate. Reaction R04109. No gene is listed for this step.
(2) (S)-4-Amino-5-oxopentanoate <=> 5-Aminolevulinate. Reaction R02272. No gene is listed for this step.
(3) 5-Aminolevulinate <=> Porphobilinogen. Reaction R00036 (NDAI0D03830), as in step 2 of module M00868.
(4) Porphobilinogen <=> Hydroxymethylbilane. Reaction R00084 (NDAI0E03290), as in step 3 of module M00868.
(5) Hydroxymethylbilane <=> Uroporphyrinogen III. Reaction R03165 (NDAI0E00840), as in step 4 of module M00868.
(6) Uroporphyrinogen III <=> Coproporphyrinogen III. Reaction R03197 (NDAI0A05610), as in step 5 of module M00868.
(7) Coproporphyrinogen III <=> Coproporphyrin III. Coproporphyrinogen III + 3 Oxygen <=> Coproporphyrin III + 3 Hydrogen peroxide (R04178, EC 1.3.3.15). Catalysed by protoporphyrinogen/coproporphyrinogen III oxidase: NDAI0E03610.
(8) Coproporphyrin III <=> Fe-coproporphyrin III. Fe-coproporphyrin III + 2 H+ <=> Coproporphyrin III + Fe2+ (R11329, EC 4.99.1.9). Catalysed by protoporphyrin/coproporphyrin ferrochelatase: NDAI0K02670.
(9) Fe-coproporphyrin III <=> Heme. Reaction R11522. No gene is listed for this step.

[Thiamine biosynthesis, plants, AIR (+ NAD+) => TMP/thiamine/TPP (module M00897, partly present)]
(1) Glycine + NAD+ <=> ADP-5-ethyl-4-methylthiazole-2-carboxylate. NAD+ + Glycine + [Protein]-L-cysteine <=> ADP-5-ethyl-4-methylthiazole-2-carboxylate + Nicotinamide + [Protein]-dehydroalanine + 3 H2O (R10685, EC 2.4.2.60). Catalysed by cysteine-dependent adenosine diphosphate thiazole synthase: NDAI0C02860 (NDAI_0C02860).
(2) ADP-5-ethyl-4-methylthiazole-2-carboxylate <=> 2-(2-Carboxy-4-methylthiazol-5-yl)ethyl phosphate. Reaction R10711. No gene is listed for this step.
(3) New starting compound: Aminoimidazole ribotide <=> 4-Amino-2-methyl-5-(phosphooxymethyl)pyrimidine. Reaction R03472. No gene is listed for this step.
(4) 4-Amino-2-methyl-5-(phosphooxymethyl)pyrimidine <=> 4-Amino-5-hydroxymethyl-2-methylpyrimidine diphosphate. ATP + 4-Amino-2-methyl-5-(phosphooxymethyl)pyrimidine <=> ADP + 4-Amino-5-hydroxymethyl-2-methylpyrimidine diphosphate (R04509, EC 2.7.4.7). Catalysed by hydroxymethylpyrimidine/phosphomethylpyrimidine kinase / thiaminase: NDAI0G03010 (NDAI_0G03010).
(5) 4-Amino-5-hydroxymethyl-2-methylpyrimidine diphosphate + 2-(2-Carboxy-4-methylthiazol-5-yl)ethyl phosphate <=> Thiamin monophosphate. 4-Amino-5-hydroxymethyl-2-methylpyrimidine diphosphate + 2-(2-Carboxy-4-methylthiazol-5-yl)ethyl phosphate <=> Thiamin monophosphate + Diphosphate + CO2 (R10712, EC 2.5.1.3). Catalysed by thiamine-phosphate diphosphorylase / hydroxyethylthiazole kinase: NDAI0F01540 (NDAI_0F01540).
(6) Thiamin monophosphate <=> Thiamine. Thiamin monophosphate + H2O <=> Thiamine + Orthophosphate (R02135, EC 3.1.3.1, 3.1.3.100, 3.1.3.2). Catalysed by alkaline phosphatase: NDAI0C05260; low molecular weight phosphotyrosine protein phosphatase: NDAI0A05070 (NDAI_0A05070); thiamine phosphate phosphatase / amino-HMP aminohydrolase: NDAI0D01200 (NDAI_0D01200).
(7) Thiamine <=> Thiamin diphosphate. ATP + Thiamine <=> AMP + Thiamin diphosphate (R00619, EC 2.7.6.2). Catalysed by thiamine pyrophosphokinase: NDAI0C01350 (NDAI_0C01350).

[beta-Oxidation, peroxisome, VLCFA (module M00861, partly present)]
(1) (6Z,9Z,12Z,15Z,18Z,21Z)-Tetracosahexaenoyl-CoA => (2E,6Z,9Z,12Z,15Z,18Z,21Z)-Tetracosaheptaenoyl-CoA. (6Z,9Z,12Z,15Z,18Z,21Z)-Tetracosahexaenoyl-CoA + Oxygen <=> (2E,6Z,9Z,12Z,15Z,18Z,21Z)-Tetracosaheptaenoyl-CoA + Hydrogen peroxide (R07934, EC 1.3.3.6). Catalysed by acyl-CoA oxidase: NDAI0I02880.
(2) (2E,6Z,9Z,12Z,15Z,18Z,21Z)-Tetracosaheptaenoyl-CoA => (3R,6Z,9Z,12Z,15Z,18Z,21Z)-3-Hydroxytetracosahexaenoyl-CoA. Reaction R07935. No gene is listed for this step.
(3) (3R,6Z,9Z,12Z,15Z,18Z,21Z)-3-Hydroxytetracosahexaenoyl-CoA => (6Z,9Z,12Z,15Z,18Z,21Z)-3-Oxotetracosahexaenoyl-CoA. Reaction R07936. No gene is listed for this step.
(4) (6Z,9Z,12Z,15Z,18Z,21Z)-3-Oxotetracosahexaenoyl-CoA => (4Z,7Z,10Z,13Z,16Z,19Z)-Docosahexaenoyl-CoA. (4Z,7Z,10Z,13Z,16Z,19Z)-Docosahexaenoyl-CoA + Acetyl-CoA <=> CoA + (6Z,9Z,12Z,15Z,18Z,21Z)-3-Oxotetracosahexaenoyl-CoA (R07937, EC 2.3.1.16). Catalysed by acetyl-CoA acyltransferase 1: NDAI0C02520.
(5) New starting compound: (6Z,9Z,12Z,15Z,18Z)-Tetracosapentaenoyl-CoA => (2E,6Z,9Z,12Z,15Z,18Z)-Tetracosahexaenoyl-CoA. (6Z,9Z,12Z,15Z,18Z)-Tetracosapentaenoyl-CoA + Oxygen <=> (2E,6Z,9Z,12Z,15Z,18Z)-Tetracosahexaenoyl-CoA + Hydrogen peroxide (R07950, EC 1.3.3.6). Catalysed by acyl-CoA oxidase: NDAI0I02880.
(6) (2E,6Z,9Z,12Z,15Z,18Z)-Tetracosahexaenoyl-CoA => (3R,6Z,9Z,12Z,15Z,18Z)-3-Hydroxytetracosapentaenoyl-CoA. Reaction R07951. No gene is listed for this step.
(7) (3R,6Z,9Z,12Z,15Z,18Z)-3-Hydroxytetracosapentaenoyl-CoA => (6Z,9Z,12Z,15Z,18Z)-3-Oxotetracosapentaenoyl-CoA. Reaction R07952. No gene is listed for this step.
(8) (6Z,9Z,12Z,15Z,18Z)-3-Oxotetracosapentaenoyl-CoA => (4Z,7Z,10Z,13Z,16Z)-Docosapentaenoyl-CoA. (4Z,7Z,10Z,13Z,16Z)-Docosapentaenoyl-CoA + Acetyl-CoA <=> CoA + (6Z,9Z,12Z,15Z,18Z)-3-Oxotetracosapentaenoyl-CoA (R07953, EC 2.3.1.16). Catalysed by acetyl-CoA acyltransferase 1: NDAI0C02520.

[Inositol phosphate metabolism, PI=> PIP2 => Ins(1,4,5)P3 => Ins(1,3,4,5)P4 (module M00130, partly present)]
(1) 1-Phosphatidyl-D-myo-inositol <=> 1-Phosphatidyl-1D-myo-inositol 4-phosphate. ATP + 1-Phosphatidyl-D-myo-inositol <=> ADP + 1-Phosphatidyl-1D-myo-inositol 4-phosphate (R03361, EC 2.7.1.67). Catalysed by phosphatidylinositol 4-kinase A: NDAI0D02900 (NDAI_0D02900); phosphatidylinositol 4-kinase type 2: NDAI0G05420 (NDAI_0G05420); phosphatidylinositol 4-kinase B: NDAI0F04180 (NDAI_0F04180).
(2) 1-Phosphatidyl-1D-myo-inositol 4-phosphate <=> 1-Phosphatidyl-D-myo-inositol 4,5-bisphosphate. ATP + 1-Phosphatidyl-1D-myo-inositol 4-phosphate <=> ADP + 1-Phosphatidyl-D-myo-inositol 4,5-bisphosphate (R03469, EC 2.7.1.68). Catalysed by 1-phosphatidylinositol-4-phosphate 5-kinase: NDAI0C04800 (NDAI_0C04800), NDAI0E03450 (NDAI_0E03450).
(3) 1-Phosphatidyl-D-myo-inositol 4,5-bisphosphate <=> D-myo-Inositol 1,4,5-trisphosphate. 1-Phosphatidyl-D-myo-inositol 4,5-bisphosphate + H2O <=> D-myo-Inositol 1,4,5-trisphosphate + 1,2-Diacyl-sn-glycerol (R03435, EC 3.1.4.11). Catalysed by phosphatidylinositol phospholipase C, delta: NDAI0I02690 (NDAI_0I02690).
(4) D-myo-Inositol 1,4,5-trisphosphate <=> 1D-myo-Inositol 1,3,4,5-tetrakisphosphate. Reaction R03433. No gene is listed for this step.

[NAD biosynthesis, aspartate => quinolinate => NAD (module M00115, partly present)]
(1) L-Aspartate <=> Iminoaspartate. Reaction R00481 or R07410 or R07407. No gene is listed for this step.
(2) Iminoaspartate <=> Quinolinate. Reaction R04292. No gene is listed for this step.
(3) Quinolinate <=> Nicotinate D-ribonucleotide. Nicotinate D-ribonucleotide + Diphosphate + CO2 <=> Quinolinate + 5-Phospho-alpha-D-ribose 1-diphosphate (R03348, EC 2.4.2.19). Catalysed by nicotinate-nucleotide pyrophosphorylase (carboxylating): NDAI0G00870 (NDAI_0G00870).
(4) Nicotinate D-ribonucleotide <=> Deamino-NAD+. ATP + Nicotinate D-ribonucleotide <=> Diphosphate + Deamino-NAD+ (R03005, EC 2.7.7.1, 2.7.7.18). Catalysed by nicotinamide mononucleotide adenylyltransferase: NDAI0J01680 (NDAI_0J01680); nicotinamide-nucleotide adenylyltransferase: NDAI0A00280 (NDAI_0A00280).
